Triacylglycerol Degradation TG(20:1(11Z)/18:1(9Z)/18:1(11Z)) (SMP0013644, PW014508)

Organism: Arabidopsis thaliana
Category: Metabolite Pathway / Metabolic

Description
In higher plants, the primary seed storage reserve is triacylglycerol rather than carbohydrates. Thus, triacylglycerol degradation is an important pathway from which plants obtain energy for growth. First, triacylglycerol lipase, an enzyme localized to the oil body (storage vacuole) membrane, catalyzes the conversion of a triglyceride into a 1,2-diglyceride. Second, the predicted enzyme diglyceride lipase (coloured orange in the image) is theorized to catalyze the conversion of a 1,2-diglyceride iinto a 2-acylglycerol. Third, a 2-acylglycerol is spontaneously converted into a 1-monoglyceride. Fourth, acylhydrolase catalyzes the conversion of a 1-monoglyceride into glycerol. Fifth, glycerol kinase catalyzes the conversion of glycerol into glycerol 3-phosphate. Sixth, glycerol-3-phosphate dehydrogenase (coloured dark green in the image), localized to the mitochondrial inner membrane, catalyzes the conversion of glycerol 3-phosphate into glycerone phosphate.

Reactions
1. TG(20:1(11Z)/18:1(9Z)/18:1(11Z)) + Water => DG(20:1(11Z)/18:1(9Z)/0:0) + Hydrogen Ion + cis-Vaccenic acid; catalysed by triacylglycerol lipase (SDP1); EC 3.1.1.3
2. DG(20:1(11Z)/18:1(9Z)/0:0) + Water => MG(0:0/18:1(9Z)/0:0) + Hydrogen Ion + 11Z-Eicosenoic acid; catalysed by diglyceride lipase (?); EC 3.1.1.34/3.1.1.79
3. MG(0:0/18:1(9Z)/0:0) => MG(18:1(9Z)/0:0/0:0); spontaneous
4. Water + MG(18:1(9Z)/0:0/0:0) => Glycerol + Oleic acid + Hydrogen Ion; catalysed by acylhydrolase (DSEL); EC 3.1.1.23
5. Glycerol + Adenosine triphosphate <=> Adenosine diphosphate + Hydrogen Ion + Glycerol 3-phosphate; catalysed by glycerol kinase (NHO1); EC 2.7.1.30
6. Transport: Glycerol 3-phosphate [Cytosol] => Glycerol 3-phosphate [Mitochondrial Inner Membrane]; transporter: glycerol 3-phosphate transporter (?)
7. Glycerol 3-phosphate + an electron-transfer quinone => Glycerone phosphate + electron-transfer quinol; catalysed by glycerol-3-phosphate dehydrogenase (SDP6); EC 1.1.5.3

Linked pathways
diacylglycerol and triacylglycerol biosynthesis via TG(20:1(11Z)/18:1(9Z)/18:1(11Z))

Proteins
glycerol kinase (NHO1, Q9M8L4); acylhydrolase (DSEL, O49523); glycerol 3-phosphate transporter (?, Z0Z000); glycerol-3-phosphate dehydrogenase (SDP6, Q9SS48); diglyceride lipase (?, Z0Z000); triacylglycerol lipase (SDP1, Q9LZA6)

Metabolites
11Z-Eicosenoic acid; Adenosine diphosphate; Adenosine triphosphate; DG(20:1(11Z)/18:1(9Z)/0:0); Glycerol; Glycerol 3-phosphate; Glycerone phosphate; Hydrogen Ion; MG(0:0/18:1(9Z)/0:0); MG(18:1(9Z)/0:0/0:0); Oleic acid; TG(20:1(11Z)/18:1(9Z)/18:1(11Z)); Water; an electron-transfer quinone; cis-Vaccenic acid; electron-transfer quinol

References
PMID 22303259, PMID 21477884, PMID 14756771, PMID 12586344, PMID 11130712, PMID 27862469, PMID 11130713